One subsystem of Cecum.out.p_ctg.gfa.seq.fa.len.linear.fa.bin.852 (ParkinsonLab/ChickenGIT_modeling), a genome-scale metabolic model of an organism or community that the file does not name: 8 reactions and 3 genes.

reaction | equation | compartment | EC | gene rule | PMID
D-Galacturonate aldose-ketose-isomerase | D-Galacturonate <-> D-Tagaturonate | cytosol | 5.3.1.12 | sequence_6_30606_29167 or sequence_8_21984_20632 | -
D-Galacturonate aldose-ketose-isomerase | galacturonate <-> D-Tagaturonate | cytosol | 5.3.1.12 | sequence_6_30606_29167 or sequence_8_21984_20632 | -
beta-D-glucuronoside glucuronosohydrolase | H2O + Luteolin 7-O-[beta-D-glucuronosyl-(1->2)-beta-D-glucuronide]-4'-O-beta-D- glucuronide -> Glucuronate + Luteolin 7-O-beta-D-diglucuronide | cytosol | 3.2.1.31 | sequence_2_127899_129641 | -
D-glucuronate aldose-ketose-isomerase | Glucuronate <-> D-Fructuronate | cytosol | 5.3.1.12 | sequence_6_30606_29167 or sequence_8_21984_20632 | -
D-glucuronate aldose-ketose-isomerase | beta-D-Glucuronic acid <-> D-Fructuronate | cytosol | 5.3.1.12 | sequence_6_30606_29167 or sequence_8_21984_20632 | -
SN38 glucuronide glucuronosohydrolase | H2O + SN-38G -> Glucuronate + SN-38 | cytosol | 3.2.1.31 | sequence_2_127899_129641 | -
beta-D-glucuronoside glucuronosohydrolase | H2O + Luteolin 7-O-[beta-D-glucuronosyl-(1->2)-beta-D-glucuronide]-4'-O-beta-D- glucuronide -> Luteolin 7-O-beta-D-diglucuronide + beta-D-Glucuronic acid | cytosol | 3.2.1.31 | sequence_2_127899_129641 | -
SN38 glucuronide glucuronosohydrolase | H2O + SN-38G -> SN-38 + beta-D-Glucuronic acid | cytosol | 3.2.1.31 | sequence_2_127899_129641 | -

Genes: sequence_6_30606_29167, sequence_8_21984_20632, sequence_2_127899_129641

Subsystem: beta-D-glucuronide and D-glucuronate degradation